Glycolysis/gluconeogenesis in Bordetella hinzii OH87 BAL007II
Subsystem of AGORA 1.03 Bordetella hinzii OH87 BAL007II, a genome-scale metabolic model of Bordetella hinzii OH87 BAL007II. It holds 22 reactions and 44 genes.

reaction | equation | compartment | EC | gene rule | PMID
alcohol dehydrogenase (ethanol) | ethanol + NAD+ <-> acetaldehyde + H+ + NADH | cytosol | 1.1.1.1, 1.1.1.71 | (g.240068.CDS.1026 or g.240068.CDS.2630 or g.240068.CDS.2087 or g.240068.CDS.3746 or g.240068.CDS.1605) or (g.240068.CDS.3746 or g.240068.CDS.1605 or g.240068.CDS.1026 or g.240068.CDS.2087 or g.240068.CDS.2630) | -
Aldehyde Dehydrogenase (Acetaldehyde, NAD) | acetaldehyde + H2O + NAD+ -> acetate + 2 H+ + NADH | cytosol | 1.2.1.3, 1.2.1.5 | g.240068.CDS.1541 or g.240068.CDS.1581 or g.240068.CDS.3284 or g.240068.CDS.2580 or g.240068.CDS.1406 or g.240068.CDS.1723 or g.240068.CDS.4459 or g.240068.CDS.2075 or g.240068.CDS.956 or g.240068.CDS.1202 or g.240068.CDS.527 | -
Acetyl Coenzyme A Synthetase | acetate + ATP + CoA -> Acetyl-CoA + AMP + Diphosphate | cytosol | 6.2.1.1 | g.240068.CDS.520 or g.240068.CDS.3122 or g.240068.CDS.499 | -
pyruvate dehydrogenase (dihydrolipoamide) reversible | S-Acetyldihydrolipoamide + CoA <-> Acetyl-CoA + dihydrolipoamide | cytosol | 2.3.1.12, 2.3.1.168 | g.240068.CDS.704 | -
pyruvate dehydrogenase (dihydrolipoamide dehydrogenase) | dihydrolipoamide + NAD+ -> H+ + lipoamide + NADH | cytosol | - | (g.240068.CDS.2126 or g.240068.CDS.1644) or g.240068.CDS.1056 or g.240068.CDS.341 | -
pyruvate dehydrogenase (lipoamide) | H+ + lipoamide + pyruvate -> S-Acetyldihydrolipoamide + CO2 | cytosol | 1.2.4.1 | - | -
Enolase | D-Glycerate 2-phosphate <-> H2O + Phosphoenolpyruvate | cytosol | 4.2.1.11 | g.240068.CDS.544 or g.240068.CDS.2057 | -
Pyruvate Kinase | ADP + H+ + Phosphoenolpyruvate -> ATP + pyruvate | cytosol | 2.7.1.40 | g.240068.CDS.3031 | -
L-Lactate Dehydrogenase | (S)-lactate + NAD+ <-> H+ + NADH + pyruvate | cytosol | 1.1.1.27 | (g.240068.CDS.1176 or g.240068.CDS.1029 or g.240068.CDS.1897) or (g.240068.CDS.1176 or g.240068.CDS.1029 or g.240068.CDS.1897) | -
phosphoenolpyruvate synthase | ATP + H2O + pyruvate -> AMP + 2 H+ + Phosphoenolpyruvate + phosphate | cytosol | 2.7.9.2 | g.240068.CDS.572 | -
Fructose-Bisphosphate Aldolase | D-Fructose 1,6-bisphosphate <-> Dihydroxyacetone phosphate + Glyceraldehyde 3-phosphate | cytosol | 4.1.2.13 | g.240068.CDS.1635 | -
Triose-Phosphate Isomerase | Dihydroxyacetone phosphate <-> Glyceraldehyde 3-phosphate | cytosol | 5.3.1.1 | g.240068.CDS.486 | -
Glyceraldehyde-3-Phosphate Dehydrogenase | Glyceraldehyde 3-phosphate + NAD+ + phosphate <-> 3-Phospho-D-glyceroyl phosphate + H+ + NADH | cytosol | 1.2.1.12, 1.2.1.59 | g.240068.CDS.1564 | -
Acylphosphatase | 3-Phospho-D-glyceroyl phosphate + H2O -> 3-Phospho-D-glycerate + H+ + phosphate | cytosol | 3.6.1.7 | g.240068.CDS.1821 | -
Phosphoglycerate Kinase | 3-Phospho-D-glycerate + ATP <-> 3-Phospho-D-glyceroyl phosphate + ADP | cytosol | 2.7.2.3 | g.240068.CDS.1983 | -
Phosphoglycerate Mutase | D-Glycerate 2-phosphate <-> 3-Phospho-D-glycerate | cytosol | 5.4.2.1, 5.4.2.11, 5.4.2.12 | g.240068.CDS.3132 | -
Fructose-Bisphosphatase | D-Fructose 1,6-bisphosphate + H2O -> D-Fructose 6-phosphate + phosphate | cytosol | 3.1.3.11 | g.240068.CDS.4427 or g.240068.CDS.3764 | -
beta-D-Glucose 6-phosphate ketol-isomerase | beta-D-glucose 6-phosphate <-> D-Fructose 6-phosphate | cytosol | 5.3.1.9 | g.240068.CDS.831 or g.240068.CDS.1872 | -
Glucose-6-Phosphate Isomerase | D-Glucose 6-phosphate <-> D-Fructose 6-phosphate | cytosol | 5.3.1.9 | g.240068.CDS.1872 or g.240068.CDS.831 | -
Phosphoenolpyruvate Carboxykinase (GTP) | GTP + Oxaloacetate -> CO2 + GDP + Phosphoenolpyruvate | cytosol | - | g.240068.CDS.1854 or g.240068.CDS.1394 | -
Phosphoglucomutase | D-Glucose 1-phosphate <-> D-Glucose 6-phosphate | cytosol | 5.4.2.2, 5.4.2.5, 5.4.2.8 | g.240068.CDS.924 | -
alpha-D-Glucose 6-phosphate ketol-isomerase | D-Glucose 6-phosphate <-> beta-D-glucose 6-phosphate | cytosol | 5.1.3.15, 5.3.1.9 | g.240068.CDS.831 or g.240068.CDS.1872 | -

Genes: g.240068.CDS.520, g.240068.CDS.3122, g.240068.CDS.499, g.240068.CDS.1821, g.240068.CDS.1026, g.240068.CDS.2630, g.240068.CDS.2087, g.240068.CDS.3746, g.240068.CDS.1605, g.240068.CDS.1541, g.240068.CDS.1581, g.240068.CDS.3284, g.240068.CDS.2580, g.240068.CDS.1406, g.240068.CDS.1723, g.240068.CDS.4459, g.240068.CDS.2075, g.240068.CDS.956, g.240068.CDS.1202, g.240068.CDS.527, g.240068.CDS.544, g.240068.CDS.2057, g.240068.CDS.1635, g.240068.CDS.4427, g.240068.CDS.3764, g.240068.CDS.831, g.240068.CDS.1872, g.240068.CDS.1564, g.240068.CDS.1176, g.240068.CDS.1029, g.240068.CDS.1897, g.240068.CDS.704, g.240068.CDS.2126, g.240068.CDS.1644, g.240068.CDS.1056, g.240068.CDS.341, g.240068.CDS.1854, g.240068.CDS.1394, g.240068.CDS.1983, g.240068.CDS.3132, g.240068.CDS.924, g.240068.CDS.572, g.240068.CDS.3031, g.240068.CDS.486